PHAs Metabolism in an organism or community that the file does not name
Subsystem of G3M19 (sirno/niche_expansion_data), a genome-scale metabolic model of an organism or community that the file does not name. It holds 14 reactions and 1 gene.
The model file names no subsystems; reactions are grouped by the subsystem or pathway that their identifiers have in BiGG, VMH, KEGG or MetaCyc, so a group may be only a fragment of its pathway.

reaction | equation | compartment | EC | gene rule | PMID
DPHAPC100 | Coenzyme A + C10:0-Medium-chain length Polyhydroxyalkanoate. -> (R)-Hydroxydecanoyl-CoA + Medium-chain length Polyhydroxyalkanoate growing. | cytosol | - | - | -
PHAPC100 | (R)-Hydroxydecanoyl-CoA + Medium-chain length Polyhydroxyalkanoate growing. -> Coenzyme A + C10:0-Medium-chain length Polyhydroxyalkanoate. | cytosol | - | SEED_fig_6666666_304746_peg_3352 | -
PHAPC120 | (R)-3-Hydroxydodecanoyl-CoA + Medium-chain length Polyhydroxyalkanoate growing. -> Coenzyme A + C12:0-Medium-chain length Polyhydroxyalkanoate. | cytosol | - | SEED_fig_6666666_304746_peg_3352 | -
DPHAPC120 | Coenzyme A + C12:0-Medium-chain length Polyhydroxyalkanoate. -> (R)-3-Hydroxydodecanoyl-CoA + Medium-chain length Polyhydroxyalkanoate growing. | cytosol | - | - | -
PHAPC121 | (R)-Hydroxydodecanoyl-5-en-CoA + Medium-chain length Polyhydroxyalkanoate growing. -> Coenzyme A + C12:1-Medium-chain length Polyhydroxyalkanoate. | cytosol | - | SEED_fig_6666666_304746_peg_3352 | -
DPHAPC121 | Coenzyme A + C12:1-Medium-chain length Polyhydroxyalkanoate. -> (R)-Hydroxydodecanoyl-5-en-CoA + Medium-chain length Polyhydroxyalkanoate growing. | cytosol | - | - | -
PHAPC140 | (R)-3-hydroxytetradecanoyl-coa + Medium-chain length Polyhydroxyalkanoate growing. -> Coenzyme A + C14:0-Medium-chain length Polyhydroxyalkanoate. | cytosol | - | SEED_fig_6666666_304746_peg_3352 | -
DPHAPC140 | Coenzyme A + C14:0-Medium-chain length Polyhydroxyalkanoate. -> (R)-3-hydroxytetradecanoyl-coa + Medium-chain length Polyhydroxyalkanoate growing. | cytosol | - | - | -
PHAPC141 | (R)-3-hydroxy-cis-myristol-7-eoyl-CoA + Medium-chain length Polyhydroxyalkanoate growing. -> Coenzyme A + C14:1-Medium-chain length Polyhydroxyalkanoate. | cytosol | - | SEED_fig_6666666_304746_peg_3352 | -
DPHAPC141 | Coenzyme A + C14:1-Medium-chain length Polyhydroxyalkanoate. -> (R)-3-hydroxy-cis-myristol-7-eoyl-CoA + Medium-chain length Polyhydroxyalkanoate growing. | cytosol | - | - | -
PHAPC60 | (R)-Hydroxyhexanoyl-CoA + Medium-chain length Polyhydroxyalkanoate growing. -> Coenzyme A + C6:0-Medium-chain length Polyhydroxyalkanoate | cytosol | - | SEED_fig_6666666_304746_peg_3352 | -
DPHAPC60 | Coenzyme A + C6:0-Medium-chain length Polyhydroxyalkanoate -> (R)-Hydroxyhexanoyl-CoA + Medium-chain length Polyhydroxyalkanoate growing. | cytosol | - | - | -
PHAPC80 | (R)-Hydroxyoctanoyl-CoA + Medium-chain length Polyhydroxyalkanoate growing. -> Coenzyme A + C8:0-Medium-chain length Polyhydroxyalkanoate. | cytosol | - | SEED_fig_6666666_304746_peg_3352 | -
DPHAPC80 | Coenzyme A + C8:0-Medium-chain length Polyhydroxyalkanoate. -> (R)-Hydroxyoctanoyl-CoA + Medium-chain length Polyhydroxyalkanoate growing. | cytosol | - | - | -